Path2Models BMID000000142426: D-Alanine metabolism
Organism: Staphylococcus aureus (strain JKD6008)
4 reactions and 6 genes.
The model assigns no subsystems; reactions are grouped by the KEGG pathway of their KEGG reaction, so a group may be only a fragment of its pathway. Arrows are two-way because the pipeline did not curate directions.

reaction | equation | compartment | EC | gene rule | PMID
D-alanine:D-alanine ligase (ADP-forming) | H(+) + D-alanyl-D-alanine + ADP + phosphate <-> 2 D-alanine zwitterion + ATP | intracellular | 6.3.2.4 | SAA6008_02121 | -
D-Alanine:2-oxoglutarate aminotransferase | pyruvate + D-glutamate <-> D-alanine zwitterion + 2-oxoglutarate | intracellular | 2.6.1.21 | SAA6008_01722 | -
alanine racemase | D-alanine zwitterion <-> L-alanine zwitterion | intracellular | 5.1.1.1 | SAA6008_01363 or SAA6008_02109 | -
D-Alanine:poly(ribitol phosphate) ligase (AMP-forming) | H(+) + diphosphate(3-) + AMP + O-D-alanyl-poly(ribitol phosphate) <-> D-alanine zwitterion + poly(ribitol phosphate) + ATP | intracellular | 6.1.1.13 | SAA6008_00883 or SAA6008_00885 | -